AGORA2 Acinetobacter guillouiae NIPH 991: Glycolysis/gluconeogenesis
Organism: Acinetobacter guillouiae NIPH 991
23 reactions and 34 genes.

reaction | equation | compartment | EC | gene rule | PMID
alcohol dehydrogenase (ethanol) | Ethanol + NAD+ <=> Acetaldehyde + H+ + NADH | cytosol | 1.1.1.1, 1.1.1.71 | F964_RS19255 or F964_RS04695 or F964_RS09465 or F964_RS17405 or F964_RS17480 | -
Aldehyde Dehydrogenase (Acetaldehyde, NAD) | Acetaldehyde + H2O + NAD+ => Acetate + 2 H+ + NADH | cytosol | 1.2.1.3, 1.2.1.5 | F964_RS02140 or F964_RS20475 or F964_RS20470 or F964_RS17500 or F964_RS15630 or F964_RS19155 or F964_RS21520 | -
Acetyl Coenzyme A Synthetase | Acetate + ATP + CoA => Acetyl-CoA + AMP + Diphosphate | cytosol | 6.2.1.1 | F964_RS22305 | -
pyruvate dehydrogenase (dihydrolipoamide) reversible | S-Acetyldihydrolipoamide + CoA <=> Acetyl-CoA + dihydrolipoamide | cytosol | 2.3.1.12 | F964_RS05210 or F964_RS21410 | -
pyruvate dehydrogenase (dihydrolipoamide dehydrogenase) | dihydrolipoamide + NAD+ => H+ + lipoamide + NADH | cytosol | 1.8.1.4 | F964_RS07175 or F964_RS20400 or F964_RS21405 | -
aldehyde dehydrogenase D glyceraldehyde NAD | D-Glyceraldehyde + H2O + NAD+ => D-glycerate + 2 H+ + NADH | cytosol | - | F964_RS21520 or F964_RS19155 or F964_RS17500 or F964_RS15630 or F964_RS20470 or F964_RS20475 or F964_RS02140 | -
Enolase | D-Glycerate 2-phosphate <=> H2O + Phosphoenolpyruvate | cytosol | 4.2.1.11 | F964_RS09735 or F964_RS16205 | -
Pyruvate Kinase | ADP + H+ + Phosphoenolpyruvate => ATP + Pyruvate | cytosol | 2.7.1.40 | - | -
L-Lactate Dehydrogenase | L-lactate + NAD+ <=> H+ + NADH + Pyruvate | cytosol | 1.1.1.27 | F964_RS07295 or F964_RS19765 | -
phosphoenolpyruvate synthase | ATP + H2O + Pyruvate => AMP + 2 H+ + Phosphoenolpyruvate + phosphate | cytosol | 2.7.9.2 | F964_RS17910 | -
Fructose-Bisphosphate Aldolase | D-Fructose 1,6-bisphosphate <=> Dihydroxyacetone phosphate + Glyceraldehyde 3-phosphate | cytosol | 4.1.2.13 | F964_RS14715 | -
Triose-Phosphate Isomerase | Dihydroxyacetone phosphate <=> Glyceraldehyde 3-phosphate | cytosol | 5.3.1.1 | F964_RS06115 | -
Glyceraldehyde-3-Phosphate Dehydrogenase | Glyceraldehyde 3-phosphate + NAD+ + phosphate <=> 3-Phospho-D-glyceroyl phosphate + H+ + NADH | cytosol | 1.2.1.12, 1.2.1.59 | F964_RS13495 | -
Acylphosphatase | 3-Phospho-D-glyceroyl phosphate + H2O => 3-Phospho-D-glycerate + H+ + phosphate | cytosol | 3.6.1.7 | F964_RS17670 | -
Phosphoglycerate Kinase | 3-Phospho-D-glycerate + ATP <=> 3-Phospho-D-glyceroyl phosphate + ADP | cytosol | 2.7.2.3 | F964_RS14705 | -
D-Glyceraldehyde-3-phosphate:NADP+ oxidoreductase(phosphorylating) | Glyceraldehyde 3-phosphate + NADP+ + phosphate <=> 3-Phospho-D-glyceroyl phosphate + H+ + NADPH | cytosol | 1.2.1.13, 1.2.1.59 | F964_RS12820 | -
Phosphoglycerate Mutase | D-Glycerate 2-phosphate <=> 3-Phospho-D-glycerate | cytosol | 5.4.2.1, 5.4.2.11, 5.4.2.12 | F964_RS05950 | -
Fructose-Bisphosphatase | D-Fructose 1,6-bisphosphate + H2O => D-Fructose 6-phosphate + phosphate | cytosol | 3.1.3.11 | F964_RS18640 | -
beta-D-Glucose 6-phosphate ketol-isomerase | beta-D-glucose 6-phosphate <=> D-Fructose 6-phosphate | cytosol | 5.3.1.9 | F964_RS22180 | -
Glucose-6-Phosphate Isomerase | D-Glucose 6-phosphate <=> D-Fructose 6-phosphate | cytosol | 5.3.1.9 | F964_RS22180 | -
Phosphoenolpyruvate Carboxykinase (GTP) | GTP + Oxaloacetate => CO2 + GDP + Phosphoenolpyruvate | cytosol | 4.1.1.32 | F964_RS09745 | -
Phosphoglucomutase | D-Glucose 1-phosphate <=> D-Glucose 6-phosphate | cytosol | 5.4.2.2, 5.4.2.5, 5.4.2.8 | F964_RS08905 | -
alpha-D-Glucose 6-phosphate ketol-isomerase | D-Glucose 6-phosphate <=> beta-D-glucose 6-phosphate | cytosol | 5.3.1.9 | F964_RS22180 | -

Genes: F964_RS22305, F964_RS17670, F964_RS19255, F964_RS04695, F964_RS09465, F964_RS17405, F964_RS17480, F964_RS02140, F964_RS20475, F964_RS20470, F964_RS17500, F964_RS15630, F964_RS19155, F964_RS21520, F964_RS09735, F964_RS16205, F964_RS14715, F964_RS18640, F964_RS22180, F964_RS13495, F964_RS12820, F964_RS07295, F964_RS19765, F964_RS05210, F964_RS21410, F964_RS07175, F964_RS20400, F964_RS21405, F964_RS09745, F964_RS14705, F964_RS05950, F964_RS08905, F964_RS17910, F964_RS06115